One subsystem of 425254.0 (lanl/friendlyNets), a genome-scale metabolic model of Cellulosilyticum ruminicola: 10 reactions and 10 genes.
The model file names no subsystems; reactions are grouped by the subsystem or pathway that their identifiers have in BiGG, VMH, KEGG or MetaCyc, so a group may be only a fragment of its pathway.

reaction | equation | compartment | EC | gene rule | PMID
5-Amino-2-oxopentanoate:2-oxoglutarate aminotransferase | 2-Oxoglutarate + L-histidinol-phosphate ⇌ imidazole acetol-phosphate + L-Glutamate | cytosol | 2.6.1.9 | WP_054743099.1 | -
1-(5-phospho-D-ribosyl)-ATP:diphosphate phospho-alpha-D-ribosyl-transferase | ATP + PRPP → Phosphoribosyl-ATP + PPi + H+ | cytosol | 2.4.2.17 | WP_054743096.1 or WP_054743097.1 | -
Phosphoribosyl-ATP pyrophosphohydrolase | H2O + Phosphoribosyl-ATP → PPi + 2 H+ + Phosphoribosyl-AMP | cytosol | 3.6.1.31 | WP_054743104.1 | -
1-(5-phospho-D-ribosyl)-AMP 1,6-hydrolase | Phosphoribosyl-AMP + H2O ⇌ phosphoribosylformiminoaicar-phosphate | cytosol | 3.5.4.19 | WP_054743104.1 | -
N-(5'-Phospho-D-ribosylformimino)-5-amino-1- (5''-phospho-D-ribosyl)-4-imidazolecarboxamide ketol-isomerase | H+ + phosphoribosylformiminoaicar-phosphate ⇌ phosphoribulosylformimino-AICAR-phosphate | cytosol | 5.3.1.16 | WP_054743102.1 | -
Imidazole-glycerol-3-phosphate synthase | L-Glutamine + phosphoribulosylformimino-AICAR-phosphate → D-erythro-imidazol-glycerol-phosphate + L-Glutamate + 2 H+ + AICAR | cytosol | 2.4.2.-, 4.1.3.-, 4.3.2.10 | WP_054743101.1 or WP_054743103.1 | -
D-erythro-1-(Imidazol-4-yl)glycerol 3-phosphate hydro-lyase | D-erythro-imidazol-glycerol-phosphate → H2O + imidazole acetol-phosphate | cytosol | 4.2.1.19 | WP_054743100.1 | -
L-Histidinol-phosphate phosphohydrolase | H2O + L-histidinol-phosphate → L-Histidinol + Phosphate | cytosol | 3.1.3.15 | WP_054743722.1 | -
L-Histidinol:NAD+ oxidoreductase | NAD + L-Histidinol ⇌ L-Histidinal + NADH + H+ | cytosol | 1.1.1.23 | WP_054743098.1 | -
L-Histidinal:NAD+ oxidoreductase | H2O + NAD + L-Histidinal → L-Histidine + NADH + 2 H+ | cytosol | 1.1.1.23 | WP_054743098.1 | -

Subsystem: Histidine metabolism